GDP-glucose biosynthesis in an organism or community that the file does not name
Subsystem of GCA_000156175.1 (dienerlab/2026_strain_course), a genome-scale metabolic model of an organism or community that the file does not name. It holds 5 reactions and 2 genes.

- Glucose-1-phosphate <=> D-glucose-6-phosphate in the cytosol. alpha-D-Glucose 1-phosphate 1,6-phosphomutase (EC 5.4.2.2), encoded by GG692710_1_1081. KEGG R08639; MetaNetX MNXR102548.
- Ribose 1-phosphate <=> ribose-5-phosphate in the cytosol. D-Ribose 1,5-phosphomutase (EC 5.4.2.7), encoded by GG692710_1_1081 or GG692711_1_84. MetaNetX MNXR106810.
- alpha-D-Hexose 1-phosphate <=> alpha-D-Hexose 6-phosphate in the cytosol. alpha-D-Hexose 1-phosphate 1,6-phosphomutase (EC 5.4.2.2), encoded by GG692710_1_1081. KEGG R03319; MetaNetX MNXR108091.
- Glucose-1-phosphate <=> beta-D-Glucose 6-phosphate in the cytosol. alpha-D-glucose 1,6-phosphomutase (EC 5.4.2.2), encoded by GG692710_1_1081.
- Ribose 1-phosphate <=> alpha-D-Ribose 5-phosphate in the cytosol. D-Ribose 1,5-phosphomutase (EC 5.4.2.7), encoded by GG692710_1_1081 or GG692711_1_84.